# Cardiolipin Biosynthesis CL(15:0/i-15:0/18:2(9Z,11Z)/25:0) (SMP0222920)

Organism: Homo sapiens
Category: Metabolite Pathway / Metabolic

## Description
Cardiolipin (CL) is an important component of the inner mitochondrial membrane where it constitutes about 20% of the total lipid composition. It is essential for the optimal function of numerous enzymes that are involved in mitochondrial energy metabolism (Wikipedia). Cardiolipin biosynthesis occurs mainly in the mitochondria, but there also exists an alternative synthesis route for CDP-diacylglycerol that takes place in the endoplasmic reticulum. This second route may supplement this pathway. All membrane-localized enzymes are coloured dark green in the image. First, dihydroxyacetone phosphate (or glycerone phosphate) from glycolysis is used by the cytosolic enzyme glycerol-3-phosphate dehydrogenase [NAD(+)] to synthesize sn-glycerol 3-phosphate. Second, the mitochondrial outer membrane enzyme glycerol-3-phosphate acyltransferase esterifies an acyl-group to the sn-1 position of sn-glycerol 3-phosphate to form 1-acyl-sn-glycerol 3-phosphate (lysophosphatidic acid or LPA). Third, the enzyme 1-acyl-sn-glycerol-3-phosphate acyltransferase converts LPA into phosphatidic acid (PA or 1,2-diacyl-sn-glycerol 3-phosphate) by esterifying an acyl-group to the sn-2 position of the glycerol backbone. PA is then transferred to the inner mitochondrial membrane to continue cardiolipin synthesis. Fourth, magnesium-dependent phosphatidate cytidylyltransferase catalyzes the conversion of PA into CDP-diacylglycerol. Fifth, CDP-diacylglycerol--glycerol-3-phosphate 3-phosphatidyltransferase synthesizes phosphatidylglycerophosphate (PGP). Sixth, phosphatidylglycerophosphatase and protein-tyrosine phosphatase dephosphorylates PGP to form phosphatidylglycerol (PG). Last, cardiolipin synthase catalyzes the synthesis of cardiolipin by transferring a phosphatidyl group from a second CDP-diacylglycerol to PG. It requires a divalent metal cation cofactor.

## Proteins
Glycerol-3-phosphate dehydrogenase [NAD(+)], cytoplasmic (GPD1, P21695); 1-Acyl-sn-glycerol-3-phosphate acyltransferase epsilon (AGPAT5, Q9NUQ2); Phosphatidate cytidylyltransferase 2 (CDS2, O95674); CDP-diacylglycerol--glycerol-3-phosphate 3-phosphatidyltransferase, mitochondrial (PGS1, Q32NB8); Phosphatidylglycerophosphatase and protein-tyrosine phosphatase 1 (PTPMT1, Q8WUK0); Cardiolipin synthase (CRLS1, Q9UJA2); Glycerol-3-phosphate acyltransferase

## Genes in the diagram
GPAM

## Metabolites
CDP-DG(15:0/15:0); Coenzyme A; Cytidine monophosphate; Cytidine triphosphate; Dihydroxyacetone phosphate; Glycerol 3-phosphate; Hydrogen Ion; LysoPA(15:0/0:0); NAD; NADH; Oleoyl-CoA; PA(15:0/15:0); PG(16:0/16:0); PGP(15:0/15:0); Phosphate; Pyrophosphate; Tetradecanoyl-CoA ; Water

## Reactions among these elements
1. Dihydroxyacetone phosphate + NADH => Glycerol 3-phosphate + NAD; enzyme: Glycerol-3-phosphate dehydrogenase [NAD(+)], cytoplasmic (GPD1)
2. CDP-DG(15:0/15:0) + Glycerol 3-phosphate => PGP(15:0/15:0) + Cytidine monophosphate; enzyme: CDP-diacylglycerol--glycerol-3-phosphate 3-phosphatidyltransferase, mitochondrial

## References
PMID 16678169, PMID 21173190, PMID 22409430, PMID 18238778, PMID 16460752, PMID 24549054, PMID 7772607, PMID 14702039, PMID 17974005